A KEGG organism pathway
Organism: Bordetella genomosp. 13 (Prokaryotes > Bacteria > Betaproteobacteria > Bordetella)
Derived from the reference map by orthology, which does not show that the pathway is active here.

Reaction sequence 1 (genes listed for only part of it)
(1) S,S-Dimethyl-beta-propiothetin => 3-(Methylthio)propanoate. Reaction R10333. No gene is listed for this step.
(2) 3-(Methylthio)propanoate => 3-(Methylthio)propanoyl-CoA. ATP + 3-(Methylthio)propanoate + CoA <=> AMP + Diphosphate + 3-(Methylthio)propanoyl-CoA (R10820, EC 6.2.1.44). Catalysed by 3-(methylthio)propionyl---CoA ligase: CAL15_00435, CAL15_22145.
(3) 3-(Methylthio)propanoyl-CoA => 3-(Methylthio)acryloyl-CoA. 3-(Methylthio)propanoyl-CoA + Acceptor <=> 3-(Methylthio)acryloyl-CoA + Reduced acceptor (R11130, EC 1.3.99.41). Catalysed by 3-(methylsulfanyl)propanoyl-CoA dehydrogenase: CAL15_15800.
(4) 3-(Methylthio)acryloyl-CoA => Methanethiol + Acetaldehyde. Reaction R10936. No gene is listed for this step.

Further reactions
* Sulfate <=> Adenylyl sulfate. ATP + Sulfate <=> Diphosphate + Adenylyl sulfate (R00529, EC 2.7.7.4). Catalysed by sulfate adenylyltransferase subunit 1: CAL15_15760; sulfate adenylyltransferase subunit 2: CAL15_15765.
* 3'-Phosphoadenylyl sulfate => Sulfite. Thioredoxin + 3'-Phosphoadenylyl sulfate <=> Thioredoxin disulfide + Sulfite + Adenosine 3',5'-bisphosphate (R02021, EC 1.8.4.8). Catalysed by phosphoadenosine phosphosulfate reductase: CAL15_15770.
* Sulfite <=> Hydrogen sulfide. Hydrogen sulfide + 3 NADP+ + 3 H2O <=> Sulfite + 3 NADPH + 3 H+ (R00858, EC 1.8.1.2). Catalysed by sulfite reductase (NADPH) hemoprotein beta-component: CAL15_21940.
* L-Serine => O-Acetyl-L-serine. L-Serine + Acetyl-CoA <=> O-Acetyl-L-serine + CoA (R00586, EC 2.3.1.30). Catalysed by serine O-acetyltransferase: CAL15_11420.
* 3'-Phosphoadenylyl sulfate => Adenylyl sulfate. 3'-Phosphoadenylyl sulfate + H2O <=> Adenylyl sulfate + Orthophosphate (R00508, EC 3.1.3.7). Catalysed by 3'(2'), 5'-bisphosphate nucleotidase: CAL15_06555.
* Thiosulfate => Sulfite. Thiosulfate + Cyanide ion <=> Sulfite + Thiocyanate (R01931, EC 2.8.1.1). Catalysed by thiosulfate/3-mercaptopyruvate sulfurtransferase: CAL15_15275.
* L-Homoserine => O-Succinyl-L-homoserine. Succinyl-CoA + L-Homoserine <=> CoA + O-Succinyl-L-homoserine (R01777, EC 2.3.1.46). Catalysed by homoserine O-acetyltransferase/O-succinyltransferase: CAL15_02290.
* Alkanesulfonate => Sulfite. Alkanesulfonate + Reduced FMN + Oxygen <=> Aldehyde + FMN + Sulfite + H2O (R07210, EC 1.14.14.5). Catalysed by FMN reductase: CAL15_08860; alkanesulfonate monooxygenase: CAL15_08855.
* Methanesulfonic acid => Sulfite. Methanesulfonic acid + Reduced FMN + Oxygen <=> FMN + Sulfite + H2O + Formaldehyde (R10206, EC 1.14.14.34, 1.14.14.5). Catalysed by FMN reductase: CAL15_08860; alkanesulfonate monooxygenase: CAL15_08855.

Other genes on the map
* CAL15_00615: ABC transporter substrate-binding protein [K15553]
* CAL15_00620: ABC transporter ATP-binding protein [K15555; EC 7.6.2.14]
* CAL15_00625: ABC transporter permease [K15554]
* ssuB (CAL15_04300): aliphatic sulfonate ABC transporter ATP-binding protein [K15555; EC 7.6.2.14]
* ssuC (CAL15_04305): alkanesulfonate transporter permease subunit [K15554]
* CAL15_04310: sulfonate ABC transporter substrate-binding protein [K15553]
* CAL15_13285: sulfonate ABC transporter substrate-binding protein [K15553]
* CAL15_13470: ABC transporter permease [K15554]
* CAL15_13475: mannosyltransferase [K15555; EC 7.6.2.14]
* CAL15_13480: ABC transporter substrate-binding protein [K15553]
* CAL15_15775: sulfate ABC transporter ATP-binding protein [K02045; EC 7.3.2.3]
* CAL15_15780: sulfate ABC transporter permease subunit CysW [K02047]
* CAL15_15785: sulfate ABC transporter permease subunit CysT [K02046]
* CAL15_15790: sulfate transporter subunit [K23163]
* CAL15_24205: nitrate ABC transporter substrate-binding protein [K15553]
* CAL15_24210: sulfonate ABC transporter ATP-binding protein [K15555; EC 7.6.2.14]
* CAL15_24215: ABC transporter permease [K15554]

Compounds on the reference map, across all species
Acetate; Succinate; 3'-Phosphoadenylyl sulfate; Adenosine 3',5'-bisphosphate; Sulfate; L-Serine; L-Methionine; Acetaldehyde; Sulfur; Sulfite; L-Cysteine; L-Homocysteine; Propanoate; Adenylyl sulfate; Taurine; L-Homoserine; Hydrogen sulfide; Thiosulfate; Methanethiol; Acrylic acid; Dimethyl sulfide; Propenoyl-CoA; O-Acetyl-L-serine; 3-Hydroxypropanoate; O-Succinyl-L-homoserine; 4-Methylthio-2-oxobutanoic acid; Trithionate; Tetrathionate; S-Methyl-L-methionine; 2-(Methylthio)ethanesulfonate; S,S-Dimethyl-beta-propiothetin; 3-(Methylthio)propanoate; Dimethyl sulfone; Dimethyl sulfoxide; Methanesulfonic acid; Alkanesulfonate; S-Sulfanylglutathione; Polysulfide; 3-(Methylthio)propanoyl-CoA; 3-(Methylthio)acryloyl-CoA; (2R)-2-Hydroxy-4-(methylsulfanyl)butanoate; (2R)-4-(Dimethylsulfaniumyl)-2-hydroxybutanoate; Protein-trisulfide; 3-Aminopropyl(dimethyl)sulfanium; 3-Dimethylsulfoniopropionaldehyde

This pathway is Sulfur metabolism - Bordetella genomosp. 13.
KEGG pathway bgm00920
Class: Metabolism > Energy metabolism

Sulfur is an essential element for life and the metabolism of organic sulfur compounds plays an important role in the global sulfur cycle. Sulfur occurs in various oxidation states ranging from +6 in sulfate to -2 in sulfide (H2S). Sulfate reduction can occur in both an energy consuming assimilatory pathway and an energy producing dissimilatory pathway. The assimilatory pathway, which is found in a wide range of organisms, produces reduced sulfur compounds for the biosynthesis of S-containing amino acids and does not lead to direct excretion of sulfide. In the dissimilatory pathway, which is restricted to obligatory anaerobic bacterial and archaeal lineages, sulfate (or sulfur) is the terminal electron acceptor of the respiratory chain producing large quantities of inorganic sulfide. Both pathways start from the activation of sulfate by reaction with ATP to form adenylyl sulfate (APS). In the assimilatory pathway APS is converted to 3'-phosphoadenylyl sulfate (PAPS) and then reduced to sulfite, and sulfite is further reduced to sulfide by the assimilatory sulfite reductase. In the dissimilatory pathway APS is directly reduced to sulfite, and sulfite is further reduced to sulfide by the dissimilatory sulfite reductase. The capacity for oxidation of sulfur is quite widespread among bacteria and archaea, comprising phototrophs and chemolithoautotrophs. The SOX (sulfur-oxidation) system is a well-known sulfur oxidation pathway and is found in both photosynthetic and non-photosynthetic sulfur-oxidizing bacteria. Green sulfur bacteria and purple sulfur bacteria carry out anoxygenic photosynthesis with reduced sulfur compounds such as sulfide and elemental sulfur, as well as thiosulfate (in some species with the SOX system), as the electron donor for photoautotrophic growth. In some chemolithoautotrophic sulfur oxidizers (such as Thiobacillus denitrificans), it has been suggested that dissimilatory sulfur reduction enzymes operate in the reverse direction, forming a sulfur oxidation pathway from sulfite to APS and then to sulfate.

Related pathways
* Glycine, serine and threonine metabolism; Cysteine and methionine metabolism; Propanoate metabolism; Methane metabolism; Other carbon fixation pathways
